NAD Metabolism in an organism or community that the file does not name
Subsystem of GintestinalisAssemblageAWB (maureencarey/paradigm), a genome-scale metabolic model of an organism or community that the file does not name. It holds 6 reactions and 5 genes.
The model file names no subsystems; reactions are grouped by the subsystem or pathway that their identifiers have in BiGG, VMH, KEGG or MetaCyc, so a group may be only a fragment of its pathway.

1. Purine nucleoside phosphorylase (PNP), EC 2.4.2.1
   Phosphate + N Ribosylnicotinamide C11H15N2O5 -> H+ + Nicotinamide + Alpha-D-Ribose 1-phosphate  (cytoplasm)
   Genes: GL50803_91348-t26_1-p1

2. Nucleotide phosphatase (NP1), EC 2.4.2.1
   H+ + Nicotinate + Alpha-D-Ribose 1-phosphate -> Nicotinate D-ribonucleoside + Phosphate  (cytoplasm)
   Genes: GL50803_91348-t26_1-p1

3. Nicotinate-mononucleotide adenylyltransferase (NADS2), EC 6.3.5.1
   ATP + Deamino-NAD+ + L-Glutamine + H2O -> AMP + L-Glutamate + H+ + NAD+ + Diphosphate  (cytoplasm)
   Genes: GL50803_31530-t26_1-p1

4. Deamino-NAD+ nucleotidohydrolase (DNADDP), EC 3.6.1.22, 3.6.1.9
   Deamino-NAD+ + H2O -> AMP + 2 H+ + Nicotinate D-ribonucleotide  (cytoplasm)
   Genes: GL50803_14603

5. 5'-nucleotidase (NT5C), EC 3.1.3.5, 3.1.3.-
   H2O + Nicotinate D-ribonucleotide -> Nicotinate D-ribonucleoside + Phosphate  (cytoplasm)
   Genes: GL50803_15156 or GL50803_8716

6. NAD nucleosidase,extracellular (NADNe), EC 3.5.1.-, 3.2.2.5, 3.2.2.6
   H2O + NAD+ -> ADPribose + H+ + Nicotinamide  (extracellular)

Genes: GL50803_91348-t26_1-p1, GL50803_31530-t26_1-p1, GL50803_15156, GL50803_8716, GL50803_14603